Pathway: Metabolic pathways - Silicimonas algicola (part 5 of 8)
KEGG pathway salo01100
Organism: Silicimonas algicola (Prokaryotes > Bacteria > Alphaproteobacteria > Silicimonas)
Genes are placed on KEGG's reference pathway by orthology. The organism may not use every step.

Ectoine degradation, ectoine => aspartate (module M00919, partly present):
3) L-2,4-Diaminobutanoate <=> L-Aspartate 4-semialdehyde. L-Glutamate + L-Aspartate 4-semialdehyde <=> 2-Oxoglutarate + L-2,4-Diaminobutanoate (R06977, EC 2.6.1.76). Catalysed by L-2,4-diaminobutyrate transaminase: EF888_15705.
4) L-Aspartate 4-semialdehyde <=> L-Aspartate. L-Aspartate 4-semialdehyde + NAD+ + H2O <=> L-Aspartate + NADH + H+ (R09805, EC 1.2.1.-). Catalysed by aspartate-semialdehyde dehydrogenase: EF888_15700.

UDP-MurNAc biosynthesis, anhMurNAc => UDP-MurNAc (module M00996, partly present):
1) 1,6-Anhydro-N-acetyl-beta-muramate <=> N-Acetylmuramic acid 6-phosphate. ATP + 1,6-Anhydro-N-acetyl-beta-muramate + H2O <=> ADP + N-Acetylmuramic acid 6-phosphate (R12755, EC 2.7.1.170). Catalysed by anhydro-N-acetylmuramic acid kinase: EF888_12060.
2) N-Acetylmuramic acid 6-phosphate <=> N-Acetylmuramate. Reaction R11785. No gene is listed for this step.
3) N-Acetylmuramate <=> N-Acetylmuramic acid alpha-1-phosphate. N-Acetylmuramate + ATP <=> N-Acetylmuramic acid alpha-1-phosphate + ADP (R11024, EC 2.7.1.221). Catalysed by N-acetylmuramate 1-kinase: EF888_21335.
4) N-Acetylmuramic acid alpha-1-phosphate <=> UDP-N-acetylmuramate. N-Acetylmuramic acid alpha-1-phosphate + UTP <=> UDP-N-acetylmuramate + Diphosphate (R11025, EC 2.7.7.99). Catalysed by N-acetyl-alpha-D-muramate 1-phosphate uridylyltransferase: EF888_21330.

C10-C20 isoprenoid biosynthesis, bacteria (module M00364, partly present):
1) Dimethylallyl diphosphate + Isopentenyl diphosphate <=> Geranyl diphosphate. Dimethylallyl diphosphate + Isopentenyl diphosphate <=> Diphosphate + Geranyl diphosphate (R01658, EC 2.5.1.1). Catalysed by farnesyl diphosphate synthase: EF888_00630.
2) Geranyl diphosphate + Isopentenyl diphosphate <=> trans,trans-Farnesyl diphosphate. Geranyl diphosphate + Isopentenyl diphosphate <=> Diphosphate + trans,trans-Farnesyl diphosphate (R02003, EC 2.5.1.10). Catalysed by farnesyl diphosphate synthase: EF888_00630.
3) trans,trans-Farnesyl diphosphate + Isopentenyl diphosphate <=> Geranylgeranyl diphosphate. Reaction R02061. No gene is listed for this step.

Methionine degradation (module M00035, partly present):
1) L-Methionine <=> S-Adenosyl-L-methionine. Orthophosphate + Diphosphate + S-Adenosyl-L-methionine <=> ATP + L-Methionine + H2O (R00177, EC 2.5.1.6). Catalysed by S-adenosylmethionine synthetase: EF888_17565.
2) S-Adenosyl-L-methionine <=> S-Adenosyl-L-homocysteine. Reaction R04858. No gene is listed for this step.
3) S-Adenosyl-L-homocysteine <=> L-Homocysteine. S-Adenosyl-L-homocysteine + H2O <=> Adenosine + L-Homocysteine (R00192, EC 3.13.2.1). Catalysed by adenosylhomocysteinase: EF888_21380.
4) L-Serine + L-Homocysteine <=> L-Cystathionine. Reaction R01290. No gene is listed for this step.

Galactose degradation, Leloir pathway, galactose => alpha-D-glucose-1P (module M00632, partly present):
1) D-Galactose <=> alpha-D-Galactose (R10619, EC 5.1.3.3). Catalysed by aldose 1-epimerase: EF888_11265.
2) alpha-D-Galactose <=> alpha-D-Galactose 1-phosphate. Reaction R01092. No gene is listed for this step.
3) alpha-D-Galactose 1-phosphate + UDP-glucose <=> UDP-alpha-D-galactose + D-Glucose 1-phosphate. Reaction R00955. No gene is listed for this step.
4) UDP-alpha-D-galactose <=> UDP-glucose. UDP-glucose <=> UDP-alpha-D-galactose (R00291, EC 5.1.3.2). Catalysed by UDP-glucose 4-epimerase: EF888_18195.

Glycogen degradation, glycogen => glucose-6P (module M00855, partly present):
1) Starch <=> D-Glucose 1-phosphate. Starch + Orthophosphate <=> Amylose + D-Glucose 1-phosphate (R02111, EC 2.4.1.1). Catalysed by glycogen phosphorylase: EF888_01670; 4-alpha-glucanotransferase: malQ (EF888_15745).
2) D-Glucose 1-phosphate <=> D-Glucose 6-phosphate (R08639, EC 5.4.2.2). Catalysed by phosphoglucomutase: EF888_01945.

Dimethylsulfoniopropionate (DMSP) degradation, demethylation pathway, DMSP => methanethiol (module M00990, partly present):
1) S,S-Dimethyl-beta-propiothetin <=> 3-(Methylthio)propanoate. Reaction R10333. No gene is listed for this step.
2) 3-(Methylthio)propanoate <=> 3-(Methylthio)propanoyl-CoA. Reaction R10820. No gene is listed for this step.
3) 3-(Methylthio)propanoyl-CoA <=> 3-(Methylthio)acryloyl-CoA. 3-(Methylthio)propanoyl-CoA + Acceptor <=> 3-(Methylthio)acryloyl-CoA + Reduced acceptor (R11130, EC 1.3.99.41). Catalysed by 3-(methylsulfanyl)propanoyl-CoA dehydrogenase: EF888_11765, EF888_20425.
4) 3-(Methylthio)acryloyl-CoA <=> Methanethiol + Acetaldehyde. 3-(Methylthio)acryloyl-CoA + 2 H2O <=> Acetaldehyde + Methanethiol + CoA + CO2 (R10936, EC 4.2.1.155). Catalysed by (methylthio)acryloyl-CoA hydratase: EF888_01205, EF888_16370.

Further reactions:
* Catechol <=> 2-Hydroxymuconate semialdehyde. Catechol + Oxygen <=> 2-Hydroxymuconate semialdehyde (R00816, EC 1.13.11.2). Catalysed by catechol 2,3-dioxygenase: EF888_16910, EF888_18345.
* 4-Methylcatechol <=> 2-Hydroxy-5-methyl-cis,cis-muconic semialdehyde. 4-Methylcatechol + Oxygen <=> 2-Hydroxy-5-methyl-cis,cis-muconic semialdehyde (R05295, EC 1.13.11.2). Catalysed by catechol 2,3-dioxygenase: EF888_16910, EF888_18345.
* 2-Oxoglutarate <=> L-Glutamate. L-Glutamate + NADP+ + H2O <=> 2-Oxoglutarate + Ammonia + NADPH + H+ (R00248, EC 1.4.1.13, 1.4.1.3, 1.4.1.4). Catalysed by glutamate dehydrogenase (NAD(P)+): EF888_06290; glutamate dehydrogenase (NADP+): EF888_16905; glutamate synthase (NADPH) large chain: EF888_20775; glutamate synthase (NADPH) small chain: EF888_20790.
* GTP <=> Formamidopyrimidine nucleoside triphosphate. GTP + H2O <=> Formamidopyrimidine nucleoside triphosphate (R00428, EC 3.5.4.16). Catalysed by GTP cyclohydrolase IB: EF888_09475.
* Formamidopyrimidine nucleoside triphosphate <=> 2,5-Diaminopyrimidine nucleoside triphosphate. Formamidopyrimidine nucleoside triphosphate + H2O <=> 2,5-Diaminopyrimidine nucleoside triphosphate + Formate (R05046, EC 3.5.4.16). Catalysed by GTP cyclohydrolase IB: EF888_09475.
* 2,5-Diaminopyrimidine nucleoside triphosphate <=> 2,5-Diamino-6-(5'-triphosphoryl-3',4'-trihydroxy-2'-oxopentyl)-amino-4-oxopyrimidine (R05048, EC 3.5.4.16). Catalysed by GTP cyclohydrolase IB: EF888_09475.
* 2,5-Diamino-6-(5'-triphosphoryl-3',4'-trihydroxy-2'-oxopentyl)-amino-4-oxopyrimidine <=> 7,8-Dihydroneopterin 3'-triphosphate. 7,8-Dihydroneopterin 3'-triphosphate + H2O <=> 2,5-Diamino-6-(5'-triphosphoryl-3',4'-trihydroxy-2'-oxopentyl)-amino-4-oxopyrimidine (R04639, EC 3.5.4.16). Catalysed by GTP cyclohydrolase IB: EF888_09475.
* 7,8-Dihydroneopterin <=> 6-(Hydroxymethyl)-7,8-dihydropterin. 7,8-Dihydroneopterin <=> Glycolaldehyde + 6-(Hydroxymethyl)-7,8-dihydropterin (R03504, EC 4.1.2.25). Catalysed by dihydroneopterin aldolase / 2-amino-4-hydroxy-6-hydroxymethyldihydropteridine diphosphokinase: folK (EF888_20715).
* 6-(Hydroxymethyl)-7,8-dihydropterin <=> 6-Hydroxymethyl-7,8-dihydropterin diphosphate. ATP + 6-(Hydroxymethyl)-7,8-dihydropterin <=> AMP + 6-Hydroxymethyl-7,8-dihydropterin diphosphate (R03503, EC 2.7.6.3). Catalysed by dihydroneopterin aldolase / 2-amino-4-hydroxy-6-hydroxymethyldihydropteridine diphosphokinase: folK.
* 6-(Hydroxymethyl)-7,8-dihydropterin <=> Dihydropteroate. 6-(Hydroxymethyl)-7,8-dihydropterin + 4-Aminobenzoate <=> Dihydropteroate + H2O (R03066, EC 2.5.1.15). Catalysed by dihydropteroate synthase: folP (EF888_20720).
* 6-Hydroxymethyl-7,8-dihydropterin diphosphate <=> Dihydropteroate. 6-Hydroxymethyl-7,8-dihydropterin diphosphate + 4-Aminobenzoate <=> Diphosphate + Dihydropteroate (R03067, EC 2.5.1.15). Catalysed by dihydropteroate synthase: folP.
* Dihydropteroate <=> Dihydrofolate. ATP + Dihydropteroate + L-Glutamate <=> ADP + Orthophosphate + Dihydrofolate (R02237, EC 6.3.2.12, 6.3.2.17). Catalysed by dihydrofolate synthase / folylpolyglutamate synthase: EF888_17420.
* 5'-Methylthioadenosine <=> S-Methyl-5-thio-D-ribose 1-phosphate. 5'-Methylthioadenosine + Orthophosphate <=> Adenine + S-Methyl-5-thio-D-ribose 1-phosphate (R01402, EC 2.4.2.28). Catalysed by 5'-methylthioadenosine phosphorylase: EF888_19605; purine-nucleoside/S-methyl-5'-thioadenosine phosphorylase / adenosine deaminase: pgeF.
* S-Methyl-5-thio-D-ribose 1-phosphate <=> S-Methyl-5-thio-D-ribulose 1-phosphate (R04420, EC 5.3.1.23). Catalysed by methylthioribose-1-phosphate isomerase: EF888_11260.
* Geranylgeranyl diphosphate <=> Prephytoene diphosphate. 2 Geranylgeranyl diphosphate <=> Diphosphate + Prephytoene diphosphate (R02065, EC 2.5.1.32). Catalysed by 15-cis-phytoene synthase: EF888_12185.
* Prephytoene diphosphate <=> 15-cis-Phytoene. Prephytoene diphosphate <=> Diphosphate + 15-cis-Phytoene (R04218, EC 2.5.1.32). Catalysed by 15-cis-phytoene synthase: EF888_12185.
* (5S,6S)-6-Amino-5-hydroxycyclohexa-1,3-diene-1-carboxylate <=> (1R,6S)-6-Amino-5-oxocyclohex-2-ene-1-carboxylate (R09707, EC 5.3.3.17). Catalysed by trans-2,3-dihydro-3-hydroxyanthranilate isomerase: EF888_11570.
* 5-Methylphenazine-1-carboxylate <=> Pyocyanine. 5-Methylphenazine-1-carboxylate + NADH + Oxygen <=> Pyocyanine + NAD+ + CO2 + H2O (R11346, EC 1.14.13.218). Catalysed by 5-methylphenazine-1-carboxylate 1-monooxygenase: EF888_02425.
* 5-Oxopentanoate <=> Glutarate. 5-Oxopentanoate + NAD+ + H2O <=> Glutarate + NADH + H+ (R02401, EC 1.2.1.20). Catalysed by succinate-semialdehyde dehydrogenase / glutarate-semialdehyde dehydrogenase: EF888_09190.
* Glutarate <=> Glutaryl-CoA. Glutarate + Succinyl-CoA <=> Glutaryl-CoA + Succinate (R13035, EC 2.8.3.-). Catalysed by glutaryl-CoA transferase: EF888_00765.
* Glutaryl-CoA <=> Crotonoyl-CoA. Glutaryl-CoA + Electron-transferring flavoprotein <=> Crotonoyl-CoA + Reduced electron-transferring flavoprotein + CO2 (R02488, EC 1.3.8.6). Catalysed by glutaryl-CoA dehydrogenase: EF888_16515.
* L-Pipecolate <=> (S)-2,3,4,5-Tetrahydropyridine-2-carboxylate. (S)-2,3,4,5-Tetrahydropyridine-2-carboxylate <=> L-Pipecolate (R08414). Catalysed by L-pipecolate oxidase: EF888_11620.
* D-Glycerate <=> 2-Phospho-D-glycerate. D-Glycerate + ATP <=> 2-Phospho-D-glycerate + ADP (R08572, EC 2.7.1.165). Catalysed by glycerate 2-kinase: EF888_21385.
* D-Ribulose 1-phosphate <=> Glycerone phosphate. D-Ribulose 1-phosphate <=> Glycerone phosphate + Glycolaldehyde (R12696, EC 4.1.2.17). Catalysed by L-fuculose-phosphate aldolase: EF888_01735.
* 4-Amino-5-hydroxymethyl-2-methylpyrimidine diphosphate + 2-(2-Carboxy-4-methylthiazol-5-yl)ethyl phosphate <=> Thiamin monophosphate. 4-Amino-5-hydroxymethyl-2-methylpyrimidine diphosphate + 2-(2-Carboxy-4-methylthiazol-5-yl)ethyl phosphate <=> Thiamin monophosphate + Diphosphate + CO2 (R10712, EC 2.5.1.3). Catalysed by thiamine-phosphate pyrophosphorylase: EF888_13650.
* Demethylmenaquinol <=> Menaquinol. Demethylmenaquinol + S-Adenosyl-L-methionine <=> Menaquinol + S-Adenosyl-L-homocysteine (R09736, EC 2.1.1.163). Catalysed by demethylmenaquinone methyltransferase / 2-methoxy-6-polyprenyl-1,4-benzoquinol methylase: ubiE.
* Xylitol <=> D-Xylulose. Xylitol + NAD+ <=> D-Xylulose + NADH + H+ (R01896, EC 1.1.1.9). Catalysed by D-xylulose reductase: EF888_13930.
* D-Xylulose <=> D-Xylulose 5-phosphate. ATP + D-Xylulose <=> ADP + D-Xylulose 5-phosphate (R01639, EC 2.7.1.17). Catalysed by xylulokinase: xylB (EF888_01740).
* trans-Cinnamate <=> cis-3-(3-Carboxyethenyl)-3,5-cyclohexadiene-1,2-diol. trans-Cinnamate + Oxygen + NADH + H+ <=> cis-3-(3-Carboxyethenyl)-3,5-cyclohexadiene-1,2-diol + NAD+ (R06783, EC 1.14.12.19). Catalysed by 3-phenylpropionate/trans-cinnamate dioxygenase ferredoxin reductase component: EF888_16560; 3-phenylpropionate/trans-cinnamate dioxygenase ferredoxin component: EF888_10325.
* trans-3-Hydroxycinnamate <=> trans-2,3-Dihydroxycinnamate. trans-3-Hydroxycinnamate + Oxygen + NADH + H+ <=> trans-2,3-Dihydroxycinnamate + H2O + NAD+ (R06787, EC 1.14.13.127). Catalysed by 3-(3-hydroxy-phenyl)propionate hydroxylase: EF888_00245.
* 2-(1,2-Epoxy-1,2-dihydrophenyl)acetyl-CoA <=> 2-Oxepin-2(3H)-ylideneacetyl-CoA (R09837, EC 5.3.3.18). Catalysed by 2-(1,2-epoxy-1,2-dihydrophenyl)acetyl-CoA isomerase: EF888_09030.
* 3-Oxo-5,6-dehydrosuberyl-CoA <=> 5-Carboxy-2-pentenoyl-CoA. 3-Oxo-5,6-dehydrosuberyl-CoA + CoA <=> 5-Carboxy-2-pentenoyl-CoA + Acetyl-CoA (R09839, EC 2.3.1.223). Catalysed by 2-(1,2-epoxy-1,2-dihydrophenyl)acetyl-CoA isomerase: EF888_09030.
* 5-Carboxy-2-pentenoyl-CoA <=> (3S)-3-Hydroxyadipyl-CoA. 5-Carboxy-2-pentenoyl-CoA + H2O <=> (3S)-3-Hydroxyadipyl-CoA (R06942, EC 4.2.1.17). Catalysed by 3-hydroxyacyl-CoA dehydrogenase / enoyl-CoA hydratase / 3-hydroxybutyryl-CoA epimerase: EF888_20400.
* (3S)-3-Hydroxyadipyl-CoA <=> 3-Oxoadipyl-CoA. (3S)-3-Hydroxyadipyl-CoA + NAD+ <=> 3-Oxoadipyl-CoA + NADH + H+ (R06941, EC 1.1.1.157, 1.1.1.35). Catalysed by 3-hydroxybutyryl-CoA dehydrogenase: EF888_00450; 3-hydroxyacyl-CoA dehydrogenase / enoyl-CoA hydratase / 3-hydroxybutyryl-CoA epimerase: EF888_20400.
* Coproporphyrin III <=> Fe-coproporphyrin III. Fe-coproporphyrin III + 2 H+ <=> Coproporphyrin III + Fe2+ (R11329, EC 4.99.1.9). Catalysed by protoporphyrin/coproporphyrin ferrochelatase: EF888_21095.
* 3-Hydroxy-L-kynurenine <=> 3-Hydroxyanthranilate. 3-Hydroxy-L-kynurenine + H2O <=> 3-Hydroxyanthranilate + L-Alanine (R02668, EC 3.7.1.3). Catalysed by kynureninase: kynU (EF888_06735).
* Glycine <=> Iminoglycine. Glycine + Oxygen <=> Iminoglycine + Hydrogen peroxide (R07463, EC 1.4.3.19). Catalysed by glycine oxidase: EF888_16615.
* D-Mannose 6-phosphate <=> D-Mannose 1-phosphate (R01818, EC 5.4.2.8). Catalysed by phosphomannomutase: EF888_07760, EF888_11645.
* L-Galactose <=> L-Galactono-1,4-lactone. L-Galactose + NAD+ <=> L-Galactono-1,4-lactone + NADH + H+ (R07675, EC 1.1.1.122). Catalysed by D-threo-aldose 1-dehydrogenase: EF888_14425.
* Oxaloacetate <=> L-Aspartate. L-Aspartate + 2-Oxoglutarate <=> Oxaloacetate + L-Glutamate (R00355, EC 2.6.1.1). Catalysed by aspartate aminotransferase: EF888_03205; aspartate aminotransferase: EF888_17425.
* Glycine <=> 5-Aminolevulinate. Succinyl-CoA + Glycine <=> 5-Aminolevulinate + CoA + CO2 (R00830, EC 2.3.1.37). Catalysed by 5-aminolevulinate synthase: hemA (EF888_08365).
* Sirohydrochlorin <=> Siroheme. Siroheme + 2 H+ <=> Fe2+ + Sirohydrochlorin (R02864, EC 4.99.1.4). Catalysed by uroporphyrin-III C-methyltransferase / precorrin-2 dehydrogenase / sirohydrochlorin ferrochelatase: cobA.
* N-Acetyl-L-citrulline <=> L-Citrulline. N-Acetyl-L-citrulline + H2O <=> Acetate + L-Citrulline (R09107, EC 3.5.1.16). Catalysed by acetylornithine deacetylase: argE.
* Anthraniloyl-CoA <=> 2-Methylquinolin-4-ol. Anthraniloyl-CoA + 2 Malonyl-CoA <=> 2-Methylquinolin-4-ol + 3 CO2 + 3 CoA (R12049, EC 2.3.1.-). Catalysed by acyl carrier protein: EF888_11585, EF888_13270.
* Indoleglycerol phosphate <=> Indole. Indoleglycerol phosphate <=> Indole + D-Glyceraldehyde 3-phosphate (R02340, EC 4.2.1.20). Catalysed by tryptophan synthase alpha chain: EF888_16095; tryptophan synthase beta chain: trpB.
* Nitrite <=> Nitric oxide. Nitric oxide + H2O + Ferricytochrome c <=> Nitrite + Ferrocytochrome c + H+ (R00783, EC 1.7.2.1). Catalysed by nitrite reductase (NO-forming): nirK (EF888_10900), nirK (EF888_16845).
* Nitrite <=> Nitric oxide. Nitric oxide + H2O + Oxidized azurin <=> Nitrite + Reduced azurin + H+ (R00785, EC 1.7.2.1). Catalysed by nitrite reductase (NO-forming): nirK.
* Acetate <=> Acetyl-CoA. ATP + Acetate + CoA <=> AMP + Diphosphate + Acetyl-CoA (R00235, EC 6.2.1.1). Catalysed by acetyl-CoA synthetase: acs (EF888_09925), EF888_13575.
* L-Gulonate <=> L-Gulono-1,4-lactone. L-Gulono-1,4-lactone + H2O <=> L-Gulonate (R02933, EC 3.1.1.17). Catalysed by gluconolactonase: EF888_16040.
* 5,10-Methylenetetrahydrofolate <=> 5-Methyltetrahydrofolate. 5-Methyltetrahydrofolate + NAD+ <=> 5,10-Methylenetetrahydrofolate + NADH + H+ (R07168, EC 1.5.1.54). Catalysed by methylenetetrahydrofolate reductase (NADH): metF (EF888_09145), EF888_11885.
* 5-Aminopentanal <=> 5-Aminopentanoate. 5-Aminopentanal + NAD+ + H2O <=> 5-Aminopentanoate + NADH + H+ (R12215, EC 1.2.1.19). Catalysed by aminobutyraldehyde dehydrogenase: EF888_07920.
* Thiamin monophosphate <=> Thiamine. Thiamin monophosphate + H2O <=> Thiamine + Orthophosphate (R02135, EC 3.1.3.100). Catalysed by ribosome biogenesis GTPase / thiamine phosphate phosphatase: rsgA (EF888_05570).
* Thiamine <=> Thiamin diphosphate. ATP + Thiamine <=> AMP + Thiamin diphosphate (R00619, EC 2.7.6.2). Catalysed by thiamine pyrophosphokinase: EF888_19060.
* L-Tryptophan <=> Tryptamine. L-Tryptophan <=> Tryptamine + CO2 (R00685, EC 4.1.1.105, 4.1.1.28). Catalysed by aromatic-L-amino-acid/L-tryptophan decarboxylase: EF888_05445.
* 2-trans,6-trans-Farnesal <=> Farnesoic acid. 2-trans,6-trans-Farnesal + NAD+ + H2O <=> Farnesoic acid + NADH + H+ (R08146, EC 1.2.1.3). Catalysed by aldehyde dehydrogenase (NAD+): EF888_00075, EF888_13000.
* (S)-Malate <=> Glyoxylate. (S)-Malate + CoA <=> Acetyl-CoA + H2O + Glyoxylate (R00472, EC 2.3.3.9). Catalysed by malate synthase: EF888_06720.
* 5-Hydroxyisourate <=> 5-Hydroxy-2-oxo-4-ureido-2,5-dihydro-1H-imidazole-5-carboxylate. 5-Hydroxyisourate + H2O <=> 5-Hydroxy-2-oxo-4-ureido-2,5-dihydro-1H-imidazole-5-carboxylate (R06601, EC 3.5.2.17). Catalysed by 5-hydroxyisourate hydrolase: uraH (EF888_12615).
* (S)-Allantoin <=> Allantoate. (S)-Allantoin + H2O <=> Allantoate (R02425, EC 3.5.2.5). Catalysed by allantoinase: puuE (EF888_12605).
* L-Threonine <=> 2-Oxobutanoate. L-Threonine <=> 2-Oxobutanoate + Ammonia (R00996, EC 4.3.1.19). Catalysed by threonine dehydratase: EF888_04870, eutB, EF888_17645.
* L-Tyrosine <=> Tyramine. L-Tyrosine <=> Tyramine + CO2 (R00736, EC 4.1.1.28). Catalysed by aromatic-L-amino-acid/L-tryptophan decarboxylase: EF888_05445.
* Ammonia <=> L-Glutamine. ATP + L-Glutamate + Ammonia <=> ADP + Orthophosphate + L-Glutamine (R00253, EC 6.3.1.2). Catalysed by glutamine synthetase: EF888_00300, EF888_01005, glnA (EF888_01830), EF888_09345.
* (2R)-3-Sulfolactate <=> 3-Sulfopyruvate. (2R)-3-Sulfolactate + NAD+ <=> 3-Sulfopyruvate + NADH + H+ (R07136, EC 1.1.1.37). Catalysed by malate dehydrogenase: mdh.
* 3-Oxopropanoate <=> Acetyl-CoA. 3-Oxopropanoate + CoA + NAD+ <=> Acetyl-CoA + CO2 + NADH + H+ (R00705, EC 1.2.1.18, 1.2.1.27). Catalysed by malonate-semialdehyde dehydrogenase (acetylating) / methylmalonate-semialdehyde dehydrogenase: mmsA (EF888_03505).
* 3-Oxopropanoate <=> Acetyl-CoA. 3-Oxopropanoate + CoA + NADP+ <=> Acetyl-CoA + CO2 + NADPH + H+ (R00706, EC 1.2.1.18). Catalysed by malonate-semialdehyde dehydrogenase (acetylating) / methylmalonate-semialdehyde dehydrogenase: mmsA.
* O-Phospho-L-homoserine <=> L-Threonine. O-Phospho-L-homoserine + H2O <=> L-Threonine + Orthophosphate (R01466, EC 4.2.3.1). Catalysed by threonine synthase: EF888_03025.
* Reduced FMN <=> FMN. Reduced FMN + NAD+ <=> FMN + NADH + H+ (R05705, EC 1.5.1.42). Catalysed by sulfoquinovose monooxygenase component: EF888_11995.
* Trimethylamine <=> 2-(Methylthio)ethanesulfonate. Trimethylamine + Coenzyme M <=> 2-(Methylthio)ethanesulfonate + Dimethylamine (R09124, EC 2.1.1.250). Catalysed by trimethylamine---corrinoid protein Co-methyltransferase: EF888_07910, EF888_11395.
* Acetoacetate <=> (R)-3-Hydroxybutanoate. (R)-3-Hydroxybutanoate + NAD+ <=> Acetoacetate + NADH + H+ (R01361, EC 1.1.1.30). Catalysed by 3-hydroxybutyrate dehydrogenase: EF888_02605.
* 3-Aminopropanal <=> beta-Alanine. 3-Aminopropanal + NAD+ + H2O <=> beta-Alanine + NADH + H+ (R00904, EC 1.2.1.3). Catalysed by aldehyde dehydrogenase (NAD+): EF888_00075, EF888_13000.
* 1D-myo-Inositol 3-phosphate <=> myo-Inositol. 1D-myo-Inositol 3-phosphate + H2O <=> myo-Inositol + Orthophosphate (R01187, EC 3.1.3.25). Catalysed by myo-inositol-1(or 4)-monophosphatase: EF888_00820, EF888_04690, EF888_09160.
* N4-Acetylaminobutanal <=> 4-Acetamidobutanoate. N4-Acetylaminobutanal + NAD+ + H2O <=> 4-Acetamidobutanoate + NADH + H+ (R05050, EC 1.2.1.3). Catalysed by aldehyde dehydrogenase (NAD+): EF888_00075, EF888_13000.
* gamma-L-Glutamylputrescine <=> gamma-Glutamyl-gamma-aminobutyraldehyde. gamma-L-Glutamylputrescine + H2O + Oxygen <=> gamma-Glutamyl-gamma-aminobutyraldehyde + Ammonia + Hydrogen peroxide (R07415, EC 1.4.3.-). Catalysed by gamma-glutamylputrescine oxidase: EF888_01010.
* 5-Hydroxy-L-tryptophan <=> Serotonin. 5-Hydroxy-L-tryptophan <=> Serotonin + CO2 (R02701, EC 4.1.1.28). Catalysed by aromatic-L-amino-acid/L-tryptophan decarboxylase: EF888_05445.
* 3,4-Dihydroxy-L-phenylalanine <=> Dopamine. 3,4-Dihydroxy-L-phenylalanine <=> Dopamine + CO2 (R02080, EC 4.1.1.28). Catalysed by aromatic-L-amino-acid/L-tryptophan decarboxylase: EF888_05445.
* 6-Phospho-D-gluconate <=> 2-Dehydro-3-deoxy-6-phospho-D-gluconate. 6-Phospho-D-gluconate <=> 2-Dehydro-3-deoxy-6-phospho-D-gluconate + H2O (R02036, EC 4.2.1.12). Catalysed by phosphogluconate dehydratase: EF888_12455.
* Sulfate <=> Adenylyl sulfate. ATP + Sulfate <=> Diphosphate + Adenylyl sulfate (R00529, EC 2.7.7.4). Catalysed by sulfate adenylyltransferase: EF888_17330.
* 3'-Phosphoadenylyl sulfate <=> Sulfite. Thioredoxin + 3'-Phosphoadenylyl sulfate <=> Thioredoxin disulfide + Sulfite + Adenosine 3',5'-bisphosphate (R02021, EC 1.8.4.8). Catalysed by phosphoadenosine phosphosulfate reductase: EF888_16490.
* Sulfite <=> Hydrogen sulfide. Hydrogen sulfide + 3 NADP+ + 3 H2O <=> Sulfite + 3 NADPH + 3 H+ (R00858, EC 1.8.1.2). Catalysed by sulfite reductase (NADPH) hemoprotein beta-component: EF888_16485.
* 2-Oxo-2,3-dihydrofuran-5-acetate <=> 3-Oxoadipate. 2-Oxo-2,3-dihydrofuran-5-acetate + H2O <=> 3-Oxoadipate (R02991, EC 3.1.1.24). Catalysed by 3-oxoadipate enol-lactonase: EF888_14945, pcaD (EF888_17650).
* 1-Acyl-sn-glycerol 3-phosphate <=> Phosphatidate. Phosphatidate + CoA <=> 1-Acyl-sn-glycerol 3-phosphate + Acyl-CoA (R02241, EC 2.3.1.51). Catalysed by 1-acyl-sn-glycerol-3-phosphate acyltransferase: EF888_18970.
* 2,5-Dioxopentanoate <=> 2-Oxoglutarate. 2,5-Dioxopentanoate + NADP+ + H2O <=> 2-Oxoglutarate + NADPH + H+ (R00264, EC 1.2.1.26, 1.2.1.3). Catalysed by aldehyde dehydrogenase (NAD+): EF888_00075, EF888_13000; 2,5-dioxopentanoate dehydrogenase: EF888_14295.
* (S)-1-Pyrroline-5-carboxylate <=> L-Proline. L-Proline + NAD+ <=> (S)-1-Pyrroline-5-carboxylate + NADH + H+ (R01248, EC 1.5.1.2). Catalysed by pyrroline-5-carboxylate reductase: EF888_17280.
* 4-Amino-5-hydroxymethyl-2-methylpyrimidine diphosphate + 4-Methyl-5-(2-phosphooxyethyl)thiazole <=> Thiamin monophosphate. 4-Amino-5-hydroxymethyl-2-methylpyrimidine diphosphate + 4-Methyl-5-(2-phosphooxyethyl)thiazole <=> Diphosphate + Thiamin monophosphate (R03223, EC 2.5.1.3). Catalysed by thiamine-phosphate pyrophosphorylase: EF888_13650.
* Prephenate <=> 3-(4-Hydroxyphenyl)pyruvate. Prephenate + NAD+ <=> 3-(4-Hydroxyphenyl)pyruvate + CO2 + NADH + H+ (R01728, EC 1.3.1.12). Catalysed by cyclohexadieny/prephenate dehydrogenase: EF888_03490.
* Succinate semialdehyde <=> Succinate. Succinate semialdehyde + NAD+ + H2O <=> Succinate + NADH + H+ (R00713, EC 1.2.1.16). Catalysed by succinate-semialdehyde dehydrogenase / glutarate-semialdehyde dehydrogenase: EF888_09190.
* Succinate semialdehyde <=> Succinate. Succinate semialdehyde + NADP+ + H2O <=> Succinate + NADPH + H+ (R00714, EC 1.2.1.16, 1.2.1.79). Catalysed by succinate-semialdehyde dehydrogenase / glutarate-semialdehyde dehydrogenase: EF888_09190.
* L-Arogenate <=> L-Tyrosine. L-Arogenate + NAD+ <=> L-Tyrosine + CO2 + NADH + H+ (R00732, EC 1.3.1.43). Catalysed by cyclohexadieny/prephenate dehydrogenase: EF888_03490.
* Phosphatidate <=> CDP-diacylglycerol. CTP + Phosphatidate <=> Diphosphate + CDP-diacylglycerol (R01799, EC 2.7.7.41). Catalysed by phosphatidate cytidylyltransferase: EF888_05775, EF888_10600.
* L-Arogenate <=> L-Phenylalanine. L-Arogenate <=> L-Phenylalanine + H2O + CO2 (R00691, EC 4.2.1.51). Catalysed by prephenate dehydratase: EF888_16420.
* UDP-glucose <=> UDP-6-sulfoquinovose. UDP-glucose + Sulfite <=> UDP-6-sulfoquinovose + H2O (R05775, EC 3.13.1.1). Catalysed by UDP-sulfoquinovose synthase: EF888_18185.
* L-Ornithine <=> Putrescine. L-Ornithine <=> Putrescine + CO2 (R00670, EC 4.1.1.17). Catalysed by ornithine decarboxylase: EF888_06770.
* Choline <=> Betaine aldehyde. Choline + Acceptor <=> Betaine aldehyde + Reduced acceptor (R01025, EC 1.1.99.1). Catalysed by choline dehydrogenase: betA (EF888_02100).
* UDP-glucuronate <=> UDP-D-galacturonate (R01385, EC 5.1.3.6). Catalysed by UDP-glucuronate 4-epimerase: EF888_04935.
* UDP-N-acetyl-alpha-D-glucosamine <=> UDP-N-acetyl-D-mannosamine (R00420, EC 5.1.3.14). Catalysed by UDP-N-acetylglucosamine 2-epimerase (non-hydrolysing): neuC (EF888_07655).
* Hexadecanoic acid <=> Palmitoyl-CoA. ATP + Hexadecanoic acid + CoA <=> AMP + Palmitoyl-CoA + Diphosphate (R01280, EC 6.2.1.3). Catalysed by long-chain-fatty-acid---CoA ligase: EF888_07830.
* Ubiquinone + NADH + H+ => Ubiquinol + NAD+. Ubiquinone + NADH + H+ + 4 H+ <=> Ubiquinol + NAD+ + 4 H+ (R11945, EC 7.1.1.2). Catalysed by NADH-quinone oxidoreductase subunit A: EF888_13545; NADH-quinone oxidoreductase subunit B: EF888_13530; NADH-quinone oxidoreductase subunit C: EF888_13525; NADH-quinone oxidoreductase subunit D: EF888_13515; NADH-quinone oxidoreductase subunit E: EF888_13505; NADH-quinone oxidoreductase subunit F: nuoF (EF888_13490); NADH-quinone oxidoreductase subunit G: EF888_13460; NADH-quinone oxidoreductase subunit H: nuoH (EF888_13455); NADH-quinone oxidoreductase subunit I: nuoI (EF888_13450); NADH-quinone oxidoreductase subunit J: EF888_13440; NADH-quinone oxidoreductase subunit K: nuoK (EF888_13430); NADH-quinone oxidoreductase subunit L: EF888_13425; NADH-quinone oxidoreductase subunit M: EF888_13420; NADH-quinone oxidoreductase subunit N: nuoN (EF888_13415).
* D-Ribose 5-phosphate <=> 5-Phospho-alpha-D-ribose 1-diphosphate. ATP + D-Ribose 5-phosphate <=> AMP + 5-Phospho-alpha-D-ribose 1-diphosphate (R01049, EC 2.7.6.1). Catalysed by ribose-phosphate pyrophosphokinase: EF888_12135.
* Thiosulfate <=> Sulfate. Thiosulfate + 5 H2O + 8 Ferricytochrome c <=> 2 Sulfate + 8 Ferrocytochrome c + 10 H+ (R10151). Catalysed by L-cysteine S-thiosulfotransferase: soxA (EF888_14350); L-cysteine S-thiosulfotransferase: soxX (EF888_14365); S-sulfosulfanyl-L-cysteine sulfohydrolase: soxB (EF888_14345); sulfane dehydrogenase subunit SoxC: soxC (EF888_14340); sulfur-oxidizing protein SoxY: soxY (EF888_14360), EF888_19370, EF888_19420; sulfur-oxidizing protein SoxZ: soxZ (EF888_14355); S-disulfanyl-L-cysteine oxidoreductase SoxD: EF888_14335.
* Hydrogen sulfide <=> Sulfur. Hydrogen sulfide + 2 Ferricytochrome c <=> Sulfur + 2 Ferrocytochrome c + 2 H+ (R09499, EC 1.8.2.3). Catalysed by sulfide dehydrogenase [flavocytochrome c] flavoprotein chain: EF888_14325.
* 2-Oxoadipate <=> Glutaryl-CoA. 2-Oxoadipate + CoA + NAD+ <=> Glutaryl-CoA + CO2 + NADH + H+ (R01933, EC 1.2.1.-). Catalysed by dihydrolipoyl dehydrogenase: lpdA, EF888_18630; 2-oxoglutarate dehydrogenase E2 component (dihydrolipoamide succinyltransferase): odhB.
* 3-Dehydroshikimate <=> 3,4-Dihydroxybenzoate. 3-Dehydroshikimate <=> 3,4-Dihydroxybenzoate + H2O (R01627, EC 4.2.1.118). Catalysed by 3-dehydroshikimate dehydratase: EF888_13030.
* Malonyl-[acyl-carrier protein] + Hexadecanoyl-[acp] <=> 3-Oxostearoyl-[acp]. Hexadecanoyl-[acp] + Malonyl-[acyl-carrier protein] <=> 3-Oxostearoyl-[acp] + Acyl-carrier protein + CO2 (R07762, EC 2.3.1.179, 2.3.1.41). Catalysed by 3-oxoacyl-[acyl-carrier-protein] synthase I: EF888_03950; 3-oxoacyl-[acyl-carrier-protein] synthase II: fabF.
* 3-Oxostearoyl-[acp] <=> (3R)-3-Hydroxyoctadecanoyl-[acyl-carrier protein]. 3-Oxostearoyl-[acp] + NADPH + H+ <=> (3R)-3-Hydroxyoctadecanoyl-[acyl-carrier protein] + NADP+ (R07763, EC 1.1.1.100). Catalysed by 3-oxoacyl-[acyl-carrier protein] reductase: EF888_08260, EF888_10065, fabG, EF888_13355, EF888_15860, EF888_15970, EF888_16310.
* (3R)-3-Hydroxyoctadecanoyl-[acyl-carrier protein] <=> (2E)-Octadecenoyl-[acp]. (3R)-3-Hydroxyoctadecanoyl-[acyl-carrier protein] <=> (2E)-Octadecenoyl-[acp] + H2O (R07764, EC 2.3.1.-, 4.2.1.-). Catalysed by 3-hydroxyacyl-[acyl-carrier-protein] dehydratase: fabZ.
* (2E)-Octadecenoyl-[acp] <=> Octadecanoyl-[acyl-carrier protein]. (2E)-Octadecenoyl-[acp] + NADH + H+ <=> Octadecanoyl-[acyl-carrier protein] + NAD+ (R07765, EC 1.3.1.9). Catalysed by enoyl-[acyl-carrier protein] reductase I: EF888_03945, fabI.
* Retinol <=> Retinal. Retinol + NAD+ <=> Retinal + NADH + H+ (R02124, EC 1.1.1.1). Catalysed by S-(hydroxymethyl)glutathione dehydrogenase / alcohol dehydrogenase: EF888_17685, EF888_19405; alcohol dehydrogenase, propanol-preferring: EF888_03545.
* CoA <=> Acyl-carrier protein. CoA + Apo-[acyl-carrier protein] <=> Adenosine 3',5'-bisphosphate + Acyl-carrier protein (R01625, EC 2.7.8.7). Catalysed by holo-[acyl-carrier protein] synthase: EF888_05200.
* Pantetheine 4'-phosphate <=> Dephospho-CoA. Dephospho-CoA + H2O <=> Pantetheine 4'-phosphate + AMP (R03036, EC 3.6.1.9). Catalysed by nucleoside triphosphate diphosphatase: EF888_11535.
* Acetyl-CoA <=> Malonyl-CoA. Malonyl-CoA <=> Acetyl-CoA + CO2 (R00233, EC 4.1.1.9). Catalysed by malonyl-CoA decarboxylase: EF888_19190.
* Acetoacetyl-CoA <=> Acetoacetate. Succinyl-CoA + Acetoacetate <=> Succinate + Acetoacetyl-CoA (R00410, EC 2.8.3.5). Catalysed by 3-oxoacid CoA-transferase subunit A: EF888_02950; 3-oxoacid CoA-transferase subunit B: EF888_02945.
* Acetoacetyl-CoA <=> (S)-3-Hydroxybutanoyl-CoA. (S)-3-Hydroxybutanoyl-CoA + NADP+ <=> Acetoacetyl-CoA + NADPH + H+ (R01976, EC 1.1.1.157). Catalysed by 3-hydroxybutyryl-CoA dehydrogenase: EF888_00450.
* (S)-3-Hydroxybutanoyl-CoA <=> (R)-3-Hydroxybutanoyl-CoA (R03276, EC 5.1.2.3). Catalysed by 3-hydroxyacyl-CoA dehydrogenase / enoyl-CoA hydratase / 3-hydroxybutyryl-CoA epimerase: EF888_20400.
* (R)-3-Hydroxybutanoyl-CoA <=> Poly-beta-hydroxybutyrate. n (R)-3-Hydroxybutanoyl-CoA <=> Poly-beta-hydroxybutyrate + n CoA (R04254, EC 2.3.1.304). Catalysed by poly[(R)-3-hydroxyalkanoate] polymerase subunit PhaC: phaC (EF888_19720).
